One subsystem of Model Exported from COBRA Toolbox (hongzhonglu/yeast_GEM_multi_omics_analysis), a genome-scale metabolic model of Saccharomyces cerevisiae S288C: 29 reactions and 11 genes.

reaction | equation | compartment | EC | gene rule | PMID
cis-prenyltransferase step 01 | farnesyl diphosphate + isopentenyl diphosphate → diphosphate + geranylgeranyl diphosphate | cytoplasm | - | RER2 or SRT1 | -
cis-prenyltransferase step 02 | geranylgeranyl diphosphate + isopentenyl diphosphate → diphosphate + pentaprenyl diphosphate | cytoplasm | - | RER2 or SRT1 | -
cis-prenyltransferase step 03 | isopentenyl diphosphate + pentaprenyl diphosphate → diphosphate + hexaprenyl diphosphate | cytoplasm | - | RER2 or SRT1 | -
cis-prenyltransferase step 04 | hexaprenyl diphosphate + isopentenyl diphosphate → diphosphate + heptaprenyl diphosphate | cytoplasm | - | RER2 or SRT1 | -
cis-prenyltransferase step 05 | heptaprenyl diphosphate + isopentenyl diphosphate → diphosphate + octaprenyl diphosphate | cytoplasm | - | RER2 or SRT1 | -
cis-prenyltransferase step 06 | isopentenyl diphosphate + octaprenyl diphosphate → diphosphate + nonaprenyl diphosphate | cytoplasm | - | RER2 or SRT1 | -
cis-prenyltransferase step 07 | isopentenyl diphosphate + nonaprenyl diphosphate → decaprenyl diphosphate + diphosphate | cytoplasm | - | RER2 or SRT1 | -
cis-prenyltransferase step 08 | decaprenyl diphosphate + isopentenyl diphosphate → diphosphate + undecaprenyl diphosphate | cytoplasm | - | RER2 or SRT1 | -
cis-prenyltransferase step 09 | isopentenyl diphosphate + undecaprenyl diphosphate → diphosphate + dodecaprenyl diphosphate | cytoplasm | - | RER2 or SRT1 | -
cis-prenyltransferase step 10 | dodecaprenyl diphosphate + isopentenyl diphosphate → diphosphate + tridecaprenyl diphosphate | cytoplasm | - | RER2 or SRT1 | -
cis-prenyltransferase step 11 | isopentenyl diphosphate + tridecaprenyl diphosphate → diphosphate + tetradecaprenyl diphosphate | cytoplasm | - | RER2 or SRT1 | -
cis-prenyltransferase step 12 | isopentenyl diphosphate + tetradecaprenyl diphosphate → diphosphate + pentadecaprenyl diphosphate | cytoplasm | - | RER2 or SRT1 | -
cis-prenyltransferase step 13 | isopentenyl diphosphate + pentadecaprenyl diphosphate → diphosphate + hexadecaprenyl diphosphate | cytoplasm | - | RER2 or SRT1 | -
cis-prenyltransferase step 14 | hexadecaprenyl diphosphate + isopentenyl diphosphate ⇌ diphosphate + heptadecaprenyl diphosphate | cytoplasm | - | RER2 or SRT1 | -
cis-prenyltransferase step 15 | heptadecaprenyl diphosphate + isopentenyl diphosphate ⇌ diphosphate + octadecaprenyl diphosphate | cytoplasm | - | RER2 or SRT1 | -
cis-prenyltransferase step 16 | isopentenyl diphosphate + octadecaprenyl diphosphate → diphosphate + nonadecaprenyl diphosphate | cytoplasm | - | RER2 or SRT1 | -
cis-prenyltransferase step 17 | isopentenyl diphosphate + nonadecaprenyl diphosphate → diphosphate + icosaprenyl diphosphate | cytoplasm | - | RER2 or SRT1 | -
cis-prenyltransferase step 18 | icosaprenyl diphosphate + isopentenyl diphosphate → diphosphate + henicosaprenyl diphosphate | cytoplasm | - | RER2 or SRT1 | -
cis-prenyltransferase step 19 | henicosaprenyl diphosphate + isopentenyl diphosphate → diphosphate + docosaprenyl diphosphate | cytoplasm | - | RER2 or SRT1 | -
hydroxymethylglutaryl CoA synthase | acetoacetyl-CoA + acetyl-CoA + H2O → 3-hydroxy-3-methylglutaryl-CoA + CoA + H+ | cytoplasm | - | ERG13 | -
hydroxymethylglutaryl CoA reductase | 3-hydroxy-3-methylglutaryl-CoA + 2 H+ + 2 NADPH → (R)-mevalonate + CoA + 2 NADP(+) | cytoplasm | - | HMG2 or HMG1 | -
mevalonate kinase (ctp) | (R)-mevalonate + CTP → (R)-5-phosphomevalonic acid + CDP + H+ | cytoplasm | - | ERG12 | -
phosphomevalonate kinase | (R)-5-phosphomevalonic acid + ATP → (R)-5-diphosphomevalonic acid + ADP | cytoplasm | - | ERG8 | -
mevalonate pyrophoshate decarboxylase | (R)-5-diphosphomevalonic acid + ATP → ADP + CO2 + isopentenyl diphosphate + phosphate | cytoplasm | - | MVD1 | -
dimethylallyltranstransferase | isopentenyl diphosphate + prenyl diphosphate(3-) → diphosphate + geranyl diphosphate | cytoplasm | - | ERG20 | -
geranyltranstransferase | geranyl diphosphate + isopentenyl diphosphate → farnesyl diphosphate + diphosphate | cytoplasm | - | ERG20 | -
isopentenyl-diphosphate D-isomerase | isopentenyl diphosphate ⇌ prenyl diphosphate(3-) | cytoplasm | - | IDI1 | -
hydroxymethylglutaryl CoA synthase | acetoacetyl-CoA + acetyl-CoA + H2O → 3-hydroxy-3-methylglutaryl-CoA + CoA + H+ | cytoplasm | - | ERG13 | -
trans-pentaprenyltranstransferase | isopentenyl diphosphate + pentaprenyl diphosphate → diphosphate + hexaprenyl diphosphate | cytoplasm | - | COQ1 | -

Subsystem: Terpenoid backbone biosynthesis